One subsystem of model_modified (SysBioChalmers/EnzymeConstrained_humanModels), a genome-scale metabolic model of Homo sapiens: 6 reactions and 3 genes.

1. HMR_6398, EC 2.7.7.63
   ATP + lipoic acid → lipoyl-AMP + PPi  (cytosol)
   Genes: LIPT1
   Evidence: PMID 10103005

2. HMR_6399, EC 2.7.7.63
   apoA1 + lipoyl-AMP → [protein]-N6-(lipoyl)lysine + AMP  (cytosol)
   Genes: LIPT1

3. HMR_6400, EC 2.8.1.8, 2.3.1.181
   2 H+ + octanoyl-[ACP] + 2 PAPS + 2 SAM → 2 5-deoxyadenosine + lipoyl-[ACP] + 2 methionine + 2 PAP  (cytosol)
   Genes: LIAS or LIPT2

4. HMR_6401, EC 2.3.1.181
   apoA1 + lipoyl-[ACP] → [ACP] + [protein]-N6-(lipoyl)lysine  (cytosol)
   Genes: LIPT2

5. HMR_6402, EC 2.3.1.181
   apoA1 + octanoyl-[ACP] → [ACP] + [protein]-N6-(octanoyl)lysine  (cytosol)
   Genes: LIPT2

6. HMR_6403, EC 2.8.1.8
   [protein]-N6-(octanoyl)lysine + 2 H+ + 2 PAPS + 2 SAM → [protein]-N6-(lipoyl)lysine + 2 5-deoxyadenosine + 2 methionine + 2 PAP  (cytosol)
   Genes: LIAS

Genes: LIPT1, LIAS, LIPT2

Subsystem: Lipoic acid metabolism